Mada85 (Talon-Jost/SynCom): putrescine degradation III
Organism: an organism or community that the file does not name
41 reactions and 14 genes.

1. 2,5-dioxopentanoate:NADP+ 5-oxidoreductase (rxn00196_c0), EC 1.2.1.26
   H2O + NADP + 2,5-Dioxopentanoate <-> 2 H+ + 2-Oxoglutarate + NADPH  (cytosol)
   Genes: gnl_DSMZ_unitig_0_quiver_consensus_1029169_1030584 or gnl_DSMZ_unitig_0_quiver_consensus_1041506_1042924 or gnl_DSMZ_unitig_0_quiver_consensus_1611197_1609722 or gnl_DSMZ_unitig_0_quiver_consensus_2522823_2521333 or gnl_DSMZ_unitig_0_quiver_consensus_2972428_2973930 or gnl_DSMZ_unitig_0_quiver_consensus_3159363_3157924 or gnl_DSMZ_unitig_0_quiver_consensus_3275098_3273671

2. Acetaldehyde:NAD+ oxidoreductase (rxn00506_c0), EC 1.2.1.5
   H2O + NAD + Acetaldehyde -> 2 H+ + NADH + Acetate  (cytosol)
   Genes: gnl_DSMZ_unitig_0_quiver_consensus_1029169_1030602 or gnl_DSMZ_unitig_0_quiver_consensus_1041506_1042924 or gnl_DSMZ_unitig_0_quiver_consensus_1611197_1609722 or gnl_DSMZ_unitig_0_quiver_consensus_2522847_2521372 or gnl_DSMZ_unitig_0_quiver_consensus_2972428_2973930 or gnl_DSMZ_unitig_0_quiver_consensus_3159363_3157924

3. 3-aminopropanal:NAD+ oxidoreductase (rxn00653_c0), EC 1.2.1.19, 1.5.1.35
   2 H+ + NADH + beta-Alanine <-> H2O + NAD + 3-Aminopropanal  (cytosol)
   Genes: gnl_DSMZ_unitig_0_quiver_consensus_1029175_1030575 or gnl_DSMZ_unitig_0_quiver_consensus_1041506_1042924 or gnl_DSMZ_unitig_0_quiver_consensus_1611197_1609722 or gnl_DSMZ_unitig_0_quiver_consensus_2522847_2521372 or gnl_DSMZ_unitig_0_quiver_consensus_2972428_2973930 or gnl_DSMZ_unitig_0_quiver_consensus_3159363_3157924

4. D-Glyceraldehyde:NAD+ oxidoreductase (rxn01286_c0), EC 1.2.1.3, 1.1.1.70
   H2O + NAD + D-Glyceraldehyde -> 2 H+ + NADH + Glycerate  (cytosol)
   Genes: gnl_DSMZ_unitig_0_quiver_consensus_1029169_1030584 or gnl_DSMZ_unitig_0_quiver_consensus_1041506_1042924 or gnl_DSMZ_unitig_0_quiver_consensus_1611197_1609722 or gnl_DSMZ_unitig_0_quiver_consensus_2972428_2973930 or gnl_DSMZ_unitig_0_quiver_consensus_3159363_3157924

5. 4-Aminobutyraldehyde:NAD+ oxidoreductase (rxn01459_c0), EC 1.2.1.3, 1.1.1.70
   H2O + NADP + 4-Aminobutanal -> 2 H+ + NADPH + GABA  (cytosol)
   Genes: gnl_DSMZ_unitig_0_quiver_consensus_1029169_1030584 or gnl_DSMZ_unitig_0_quiver_consensus_1041506_1042924 or gnl_DSMZ_unitig_0_quiver_consensus_1611197_1609722 or gnl_DSMZ_unitig_0_quiver_consensus_2972428_2973930 or gnl_DSMZ_unitig_0_quiver_consensus_3159363_3157924

6. Tryptamine:oxygen oxidoreductase(deaminating)(flavin-containing) (rxn01564_c0), EC 1.4.3.4, 1.4.3.9
   H2O + O2 + Tryptamine -> H2O2 + NH3 + Indoleacetaldehyde  (cytosol)
   Genes: gnl_DSMZ_unitig_0_quiver_consensus_1237589_1238872

7. Indole-3-acetaldehyde:NAD+ oxidoreductase (rxn01937_c0), EC 1.2.1.3, 1.1.1.70
   H2O + NAD + Indoleacetaldehyde <-> 2 H+ + NADH + Indoleacetate  (cytosol)
   Genes: gnl_DSMZ_unitig_0_quiver_consensus_1029169_1030584 or gnl_DSMZ_unitig_0_quiver_consensus_1041506_1042924 or gnl_DSMZ_unitig_0_quiver_consensus_1611197_1609722 or gnl_DSMZ_unitig_0_quiver_consensus_2972428_2973930 or gnl_DSMZ_unitig_0_quiver_consensus_3159363_3157924

8. Tyramine:oxygen oxidoreductase(deaminating)(flavin-containing) (rxn01715_c0), EC 1.4.3.4, 1.4.3.9
   H2O + O2 + Tyramine -> H2O2 + NH3 + 4-Hydroxyphenylacetaldehyde  (cytosol)
   Genes: gnl_DSMZ_unitig_0_quiver_consensus_1237589_1238872

9. Aminoacetone:oxygen oxidoreductase(deaminating)(flavin-containing) (rxn01833_c0), EC 1.4.3.4, 1.4.3.9
   H2O + O2 + Aminoacetone -> H2O2 + NH3 + 2-Oxopropanal  (cytosol)
   Genes: gnl_DSMZ_unitig_0_quiver_consensus_1237589_1238872

10. 4-[(1R)-2-Amino-1-hydroxyethyl]-1,2-benzenediol:oxygen oxidoreductase(deaminating)(flavin-containing) (rxn01836_c0), EC 1.4.3.4, 1.4.3.9
   H2O + O2 + Arterenol -> H2O2 + NH3 + 3,4-Dihydroxymandelaldehyde  (cytosol)
   Genes: gnl_DSMZ_unitig_0_quiver_consensus_1237589_1238872

11. 3,4-Dihydroxymandelaldehyde:NAD+ oxidoreductase (rxn03335_c0), EC 1.2.1.5
   H2O + NAD + 3,4-Dihydroxymandelaldehyde <-> 2 H+ + NADH + Dihydroxymandelic acid  (cytosol)
   Genes: gnl_DSMZ_unitig_0_quiver_consensus_1029169_1030602 or gnl_DSMZ_unitig_0_quiver_consensus_1041506_1042924 or gnl_DSMZ_unitig_0_quiver_consensus_1611197_1609722 or gnl_DSMZ_unitig_0_quiver_consensus_2522847_2521372 or gnl_DSMZ_unitig_0_quiver_consensus_2972428_2973930 or gnl_DSMZ_unitig_0_quiver_consensus_3159363_3157924

12. 4-aminobutanal:NAD+ 1-oxidoreductase (rxn01851_c0), EC 1.2.1.19, 1.5.1.35
   H2O + NAD + 4-Aminobutanal -> 2 H+ + NADH + GABA  (cytosol)
   Genes: gnl_DSMZ_unitig_0_quiver_consensus_1029175_1030575 or gnl_DSMZ_unitig_0_quiver_consensus_1041506_1042924 or gnl_DSMZ_unitig_0_quiver_consensus_1611197_1609722 or gnl_DSMZ_unitig_0_quiver_consensus_2972428_2973930 or gnl_DSMZ_unitig_0_quiver_consensus_3159363_3157924

13. Phenethylamine:oxygen oxidoreductase (deaminating) (rxn01903_c0), EC 1.4.3.4, 1.4.3.9
   H2O + O2 + Phenethylamine -> H2O2 + NH3 + alpha-Tolualdehyde  (cytosol)
   Genes: gnl_DSMZ_unitig_0_quiver_consensus_1237589_1238872

14. 5-Hydroxytryptamine:oxygen oxidoreductase(deaminating)(flavin-containing) (rxn02081_c0), EC 1.4.3.4, 1.4.3.9
   H2O + O2 + Serotonin -> H2O2 + NH3 + 5-Hydroxyindoleacetaldehyde  (cytosol)
   Genes: gnl_DSMZ_unitig_0_quiver_consensus_1237589_1238872

15. 5-Hydroxyindoleacetaldehyde:NAD+ oxidoreductase (rxn03354_c0), EC 1.2.1.3, 1.1.1.70
   H2O + NAD + 5-Hydroxyindoleacetaldehyde <-> 2 H+ + NADH + 5-Hydroxyindoleacetate  (cytosol)
   Genes: gnl_DSMZ_unitig_0_quiver_consensus_1029169_1030584 or gnl_DSMZ_unitig_0_quiver_consensus_1041506_1042924 or gnl_DSMZ_unitig_0_quiver_consensus_1611197_1609722 or gnl_DSMZ_unitig_0_quiver_consensus_2972428_2973930 or gnl_DSMZ_unitig_0_quiver_consensus_3159363_3157924

16. 4-[(1R)-1-Hydroxy-2-(methylamino)ethyl]-1,2-benzenediol:oxygen oxidoreductase(deaminating)(flavin-containing) (rxn02087_c0), EC 1.4.3.4, 1.4.3.9
   H2O + O2 + L-Adrenaline -> H2O2 + Methanamine + 3,4-Dihydroxymandelaldehyde  (cytosol)
   Genes: gnl_DSMZ_unitig_0_quiver_consensus_1237589_1238872

17. 2-Propyn-1-al:NAD+ oxidoreductase (rxn02106_c0), EC 1.2.1.3, 1.1.1.70
   H2O + NAD + 2-Propyn-1-al <-> 2 H+ + NADH + Propynoate  (cytosol)
   Genes: gnl_DSMZ_unitig_0_quiver_consensus_1029169_1030584 or gnl_DSMZ_unitig_0_quiver_consensus_1041506_1042924 or gnl_DSMZ_unitig_0_quiver_consensus_1611197_1609722 or gnl_DSMZ_unitig_0_quiver_consensus_2972428_2973930 or gnl_DSMZ_unitig_0_quiver_consensus_3159363_3157924

18. D-Glucuronolactone:NAD+ oxidoreductase (rxn02122_c0), EC 1.2.1.3, 1.1.1.70
   2 H2O + NAD + Glucurone -> 3 H+ + NADH + D-Glucarate  (cytosol)
   Genes: gnl_DSMZ_unitig_0_quiver_consensus_1029169_1030584 or gnl_DSMZ_unitig_0_quiver_consensus_1041506_1042924 or gnl_DSMZ_unitig_0_quiver_consensus_1611197_1609722 or gnl_DSMZ_unitig_0_quiver_consensus_2972428_2973930 or gnl_DSMZ_unitig_0_quiver_consensus_3159363_3157924

19. 4-Trimethylammoniobutanal:NAD+ 1-oxidoreductase (rxn02350_c0), EC 1.2.1.47
   H2O + NAD + 4-Trimethylammoniobutanal <-> 2 H+ + NADH + gamma-butyrobetaine  (cytosol)
   Genes: gnl_DSMZ_unitig_0_quiver_consensus_1029169_1030584 or gnl_DSMZ_unitig_0_quiver_consensus_1041464_1042942 or gnl_DSMZ_unitig_0_quiver_consensus_1611203_1609761 or gnl_DSMZ_unitig_0_quiver_consensus_2522823_2521333 or gnl_DSMZ_unitig_0_quiver_consensus_2972428_2973930 or gnl_DSMZ_unitig_0_quiver_consensus_3159330_3157921 or gnl_DSMZ_unitig_0_quiver_consensus_3275098_3273671

20. (S)-Methylmalonate semialdehyde:NAD+ oxidoreductase (rxn02729_c0), EC 1.2.1.3, 1.1.1.70
   H2O + NAD + 3-Oxo-2-methylpropanoate <-> 2 H+ + NADH + Methylmalonate  (cytosol)
   Genes: gnl_DSMZ_unitig_0_quiver_consensus_1029169_1030584 or gnl_DSMZ_unitig_0_quiver_consensus_1041506_1042924 or gnl_DSMZ_unitig_0_quiver_consensus_1611197_1609722 or gnl_DSMZ_unitig_0_quiver_consensus_2972428_2973930 or gnl_DSMZ_unitig_0_quiver_consensus_3159363_3157924

21. N-Acetylputrescine:oxygen oxidoreductase(deaminating)(flavin-containing) (rxn02826_c0), EC 1.4.3.4, 1.4.3.9
   H2O + O2 + N-Acetylputrescine -> H2O2 + NH3 + N4-Acetylaminobutanal  (cytosol)
   Genes: gnl_DSMZ_unitig_0_quiver_consensus_1237589_1238872

22. N4-Acetylaminobutanal:NAD+ oxidoreductase (rxn03423_c0), EC 1.2.1.3, 1.1.1.70
   H2O + NAD + N4-Acetylaminobutanal <-> 2 H+ + NADH + 4-Acetamidobutanoate  (cytosol)
   Genes: gnl_DSMZ_unitig_0_quiver_consensus_1029169_1030584 or gnl_DSMZ_unitig_0_quiver_consensus_1041506_1042924 or gnl_DSMZ_unitig_0_quiver_consensus_1611197_1609722 or gnl_DSMZ_unitig_0_quiver_consensus_2972428_2973930 or gnl_DSMZ_unitig_0_quiver_consensus_3159363_3157924

23. Imidazole acetaldehyde:NAD+ oxidoreductase (rxn02853_c0), EC 1.2.1.3, 1.1.1.70
   H2O + NAD + Imidazole acetaldehyde <-> 2 H+ + NADH + 4-Imidazoleacetate  (cytosol)
   Genes: gnl_DSMZ_unitig_0_quiver_consensus_1029169_1030584 or gnl_DSMZ_unitig_0_quiver_consensus_1041506_1042924 or gnl_DSMZ_unitig_0_quiver_consensus_1611197_1609722 or gnl_DSMZ_unitig_0_quiver_consensus_2972428_2973930 or gnl_DSMZ_unitig_0_quiver_consensus_3159363_3157924

24. 4-(2-Aminoethyl)-1,2-benzenediol:oxygen oxidoreductase(deaminating)(flavin-containing) (rxn02993_c0), EC 1.4.3.4, 1.4.3.9
   H2O + O2 + Dopamine -> H2O2 + NH3 + Protocatechuatealdehyde  (cytosol)
   Genes: gnl_DSMZ_unitig_0_quiver_consensus_1237589_1238872

25. 3,4-Dihydroxyphenylacetaldehyde:NAD+ oxidoreductase (rxn02364_c0), EC 1.2.1.29
   H2O + NAD + Protocatechuatealdehyde <-> 2 H+ + NADH + Homoprotocatechuate  (cytosol)
   Genes: gnl_DSMZ_unitig_0_quiver_consensus_1029169_1030602 or gnl_DSMZ_unitig_0_quiver_consensus_1041506_1042924 or gnl_DSMZ_unitig_0_quiver_consensus_1611197_1609722 or gnl_DSMZ_unitig_0_quiver_consensus_2522847_2521372 or gnl_DSMZ_unitig_0_quiver_consensus_2972428_2973930 or gnl_DSMZ_unitig_0_quiver_consensus_3159363_3157924

26. 3alpha,7alpha-Dihydroxy-5beta-cholestan-26-al:NAD+ oxidoreductase (rxn03106_c0), EC 1.2.1.3, 1.1.1.70
   H2O + NAD + 3alpha,7alpha-Dihydroxy-5beta-cholestan-26-al <-> 2 H+ + NADH + 3alpha,7alpha-Dihydroxy-5beta-cholestanate  (cytosol)
   Genes: gnl_DSMZ_unitig_0_quiver_consensus_1029169_1030584 or gnl_DSMZ_unitig_0_quiver_consensus_1041506_1042924 or gnl_DSMZ_unitig_0_quiver_consensus_1611197_1609722 or gnl_DSMZ_unitig_0_quiver_consensus_2972428_2973930 or gnl_DSMZ_unitig_0_quiver_consensus_3159363_3157924

27. N-Methylhistamine:oxygen oxidoreductase (deaminating) (copper-containing) (rxn03195_c0), EC 1.4.3.4, 1.4.3.9
   H2O + O2 + 3-Methylhistamine -> H2O2 + NH3 + Methylimidazoleacetaldehyde  (cytosol)
   Genes: gnl_DSMZ_unitig_0_quiver_consensus_1237589_1238872

28. 3-Methoxytyramine:oxygen oxidoreductase (deaminating) (copper-containing) (rxn03342_c0), EC 1.4.3.4, 1.4.3.9
   H2O + O2 + 3-Methoxytyramine -> H2O2 + NH3 + 3-Methoxy-4-hydroxyphenylacetaldehyde  (cytosol)
   Genes: gnl_DSMZ_unitig_0_quiver_consensus_1237589_1238872

29. L-Normetanephrine:oxygen oxidoreductase (deaminating) (copper-containing) (rxn03345_c0), EC 1.4.3.4, 1.4.3.9
   H2O + O2 + L-Normetanephrine -> H2O2 + NH3 + 3-Methoxy-4-hydroxyphenylglycolaldehyde  (cytosol)
   Genes: gnl_DSMZ_unitig_0_quiver_consensus_1237589_1238872

30. 3-Methoxy-4-hydroxyphenylglycolaldehyde:NAD+ oxidoreductase (rxn03343_c0), EC 1.2.1.5
   H2O + NAD + 3-Methoxy-4-hydroxyphenylglycolaldehyde <-> 2 H+ + NADH + Vanillylmandelic acid  (cytosol)
   Genes: gnl_DSMZ_unitig_0_quiver_consensus_1029169_1030602 or gnl_DSMZ_unitig_0_quiver_consensus_1041506_1042924 or gnl_DSMZ_unitig_0_quiver_consensus_1611197_1609722 or gnl_DSMZ_unitig_0_quiver_consensus_2522847_2521372 or gnl_DSMZ_unitig_0_quiver_consensus_2972428_2973930 or gnl_DSMZ_unitig_0_quiver_consensus_3159363_3157924

31. L-Metanephrine:oxygen oxidoreductase (deaminating) (flavin-containing) (rxn03346_c0), EC 1.4.3.4, 1.4.3.9
   H2O + O2 + L-Metanephrine -> H2O2 + Methanamine + 3-Methoxy-4-hydroxyphenylglycolaldehyde  (cytosol)
   Genes: gnl_DSMZ_unitig_0_quiver_consensus_1237589_1238872

32. 3-Hydroxykynurenamine:oxygen oxidoreductase(deaminating)(flavin-containing) (rxn03358_c0), EC 1.4.3.4, 1.4.3.9
   O2 + 3-Hydroxykynurenamine -> H2O2 + NH3 + Quinoline-4,8-diol  (cytosol)
   Genes: gnl_DSMZ_unitig_0_quiver_consensus_1237589_1238872

33. 5-Hydroxykynurenamine:oxygen oxidoreductase(deaminating)(flavin-containing) (rxn03359_c0), EC 1.4.3.4, 1.4.3.9
   O2 + 5-Hydroxykynurenamine -> H2O2 + NH3 + Quinoline-4,6-diol  (cytosol)
   Genes: gnl_DSMZ_unitig_0_quiver_consensus_1237589_1238872

34. Chloroacetaldehyde:NAD+ oxidoreductase (rxn03598_c0), EC 1.2.1.3, 1.1.1.70
   H2O + NAD + 2-Chloroethanal <-> 2 H+ + NADH + Chloroacetic acid  (cytosol)
   Genes: gnl_DSMZ_unitig_0_quiver_consensus_1029169_1030584 or gnl_DSMZ_unitig_0_quiver_consensus_1041506_1042924 or gnl_DSMZ_unitig_0_quiver_consensus_1611197_1609722 or gnl_DSMZ_unitig_0_quiver_consensus_2972428_2973930 or gnl_DSMZ_unitig_0_quiver_consensus_3159363_3157924

35. Aldehyde:NAD+ oxidoreductase (rxn04234_c0), EC 1.2.1.3, 1.1.1.70
   H2O + NAD + Perillaldehyde <-> 2 H+ + NADH + Perillic acid  (cytosol)
   Genes: gnl_DSMZ_unitig_0_quiver_consensus_1029169_1030584 or gnl_DSMZ_unitig_0_quiver_consensus_1041506_1042924 or gnl_DSMZ_unitig_0_quiver_consensus_1611197_1609722 or gnl_DSMZ_unitig_0_quiver_consensus_2972428_2973930 or gnl_DSMZ_unitig_0_quiver_consensus_3159363_3157924

36. 1-octanal dehydrogenase (NAD+) (rxn09975_c0), EC 1.2.1.3, 1.1.1.70
   H2O + NAD + octanal <-> 2 H+ + NADH + octanoate  (cytosol)
   Genes: gnl_DSMZ_unitig_0_quiver_consensus_1029169_1030584 or gnl_DSMZ_unitig_0_quiver_consensus_1041506_1042924 or gnl_DSMZ_unitig_0_quiver_consensus_1611197_1609722 or gnl_DSMZ_unitig_0_quiver_consensus_2972428_2973930 or gnl_DSMZ_unitig_0_quiver_consensus_3159363_3157924

37. fatty aldehyde dehydrogenase (rxn19124_c0), EC 1.2.1.3, 1.1.1.70
   H2O + NAD + 1-Octanal <-> 2 H+ + NADH + octanoate  (cytosol)
   Genes: gnl_DSMZ_unitig_0_quiver_consensus_1029169_1030584 or gnl_DSMZ_unitig_0_quiver_consensus_1041506_1042924 or gnl_DSMZ_unitig_0_quiver_consensus_1611197_1609722 or gnl_DSMZ_unitig_0_quiver_consensus_2972428_2973930 or gnl_DSMZ_unitig_0_quiver_consensus_3159363_3157924

38. didemethylcitalopram:oxygen oxidoreductase(deaminating)(flavin-containing) (rxn11875_c0), EC 1.4.3.4, 1.4.3.9
   H2O + O2 + Didemethylcitalopram -> H2O2 + NH3 + Citalopram aldehyde  (cytosol)
   Genes: gnl_DSMZ_unitig_0_quiver_consensus_1237589_1238872

39. Citalopram:oxygen oxidoreductase(deaminating)(flavin-containing) (rxn12038_c0), EC 1.4.3.4, 1.4.3.9
   H2O + O2 + Citalopram -> H2O2 + Citalopram aldehyde + (CH3)2NH  (cytosol)
   Genes: gnl_DSMZ_unitig_0_quiver_consensus_1237589_1238872

40. Demethylcitalopram:oxygen oxidoreductase(deaminating)(flavin-containing) (rxn12039_c0), EC 1.4.3.4, 1.4.3.9
   H2O + O2 + Demethylcitalopram -> H2O2 + Methanamine + Citalopram aldehyde  (cytosol)
   Genes: gnl_DSMZ_unitig_0_quiver_consensus_1237589_1238872

41. 3-Butyn-1-al:NAD+ oxidoreductase (rxn33160_c0), EC 1.2.1.3, 1.1.1.70
   H2O + NAD + 3-Butyn-1-al <-> 2 H+ + NADH + 3-Butynoate  (cytosol)
   Genes: gnl_DSMZ_unitig_0_quiver_consensus_1029169_1030584 or gnl_DSMZ_unitig_0_quiver_consensus_1041506_1042924 or gnl_DSMZ_unitig_0_quiver_consensus_1611197_1609722 or gnl_DSMZ_unitig_0_quiver_consensus_2972428_2973930 or gnl_DSMZ_unitig_0_quiver_consensus_3159363_3157924

Genes: gnl_DSMZ_unitig_0_quiver_consensus_1029169_1030584, gnl_DSMZ_unitig_0_quiver_consensus_1041506_1042924, gnl_DSMZ_unitig_0_quiver_consensus_1611197_1609722, gnl_DSMZ_unitig_0_quiver_consensus_2522823_2521333, gnl_DSMZ_unitig_0_quiver_consensus_2972428_2973930, gnl_DSMZ_unitig_0_quiver_consensus_3159363_3157924, gnl_DSMZ_unitig_0_quiver_consensus_3275098_3273671, gnl_DSMZ_unitig_0_quiver_consensus_1029169_1030602, gnl_DSMZ_unitig_0_quiver_consensus_2522847_2521372, gnl_DSMZ_unitig_0_quiver_consensus_1029175_1030575, gnl_DSMZ_unitig_0_quiver_consensus_1237589_1238872, gnl_DSMZ_unitig_0_quiver_consensus_1041464_1042942, gnl_DSMZ_unitig_0_quiver_consensus_1611203_1609761, gnl_DSMZ_unitig_0_quiver_consensus_3159330_3157921